blankName (saracardoso/Metabolic_Models): Glycerolipid metabolism
Organism: Homo sapiens
74 reactions and 66 genes.

reaction | equation | compartment | EC | gene rule | PMID
MAR00453 | glyceraldehyde + H+ + NADPH <-> glycerol + NADP+ | cytosol | 1.1.1.1, 1.1.1.2, 1.1.1.21, 1.1.1.72 | AKR1B1 or AKR1A1 or ADH6 or ADH1A or ADH7 or ADH1B or ADH5 or AKR1B10 or ADH4 or ADH1C | 11716357, 6753936, 6815419, 8916913, 9693960
MAR00456 | glyceraldehyde + H2O + NAD+ -> glycerate + 2 H+ + NADH | cytosol | 1.2.1.3 | ALDH3A2 or ALDH2 or ALDH1B1 or ALDH9A1 or ALDH7A1 | 12705826, 170276, 6189823, 6285247, 8155713
MAR00458 | glycerol + NADP+ -> glyceraldehyde + H+ + NADPH | mitochondria | 1.1.1.1, 1.1.1.2, 1.1.1.21, 1.1.1.72 | AKR1B1 or AKR1A1 or ADH6 or ADH1A or ADH7 or ADH1B or ADH5 or AKR1B10 or ADH4 or ADH1C | 11716357, 6753936, 6815419, 8916913, 9693960
MAR00459 | glyceraldehyde + H2O + NAD+ -> glycerate + 2 H+ + NADH | mitochondria | 1.2.1.3 | ALDH3A2 or ALDH2 or ALDH1B1 or ALDH9A1 or ALDH7A1 | 12705826, 170276, 6189823, 6285247, 8155713
MAR00486 | lauroyl-CoA + sn-glycerol-3-phosphate -> 1-acylglycerol-3P-laur + CoA | cytosol | 2.3.1.15 | GPAM or GPAT3 or GPAT4 or GPAT2 | 12573444, 17170135, 17389595
MAR00487 | sn-glycerol-3-phosphate + tridecanoyl-CoA -> 1-acylglycerol-3P-tridec + CoA | cytosol | 2.3.1.15 | GPAM or GPAT3 or GPAT4 or GPAT2 | 12573444, 17170135, 17389595
MAR00488 | myristoyl-CoA + sn-glycerol-3-phosphate -> 1-acylglycerol-3P-myrist + CoA | cytosol | 2.3.1.15 | GPAM or GPAT3 or GPAT4 or GPAT2 | 12573444, 17170135, 17389595
MAR00489 | (9E)-tetradecenoyl-CoA + sn-glycerol-3-phosphate -> 1-acylglycerol-3P-9-tetrade + CoA | cytosol | 2.3.1.15 | GPAM or GPAT3 or GPAT4 or GPAT2 | 12573444, 17170135, 17389595
MAR00490 | (7Z)-tetradecenoyl-CoA + sn-glycerol-3-phosphate -> 1-acylglycerol-3P-7-tetrade + CoA | cytosol | 2.3.1.15 | GPAM or GPAT3 or GPAT4 or GPAT2 | 12573444, 17170135, 17389595
MAR00491 | 5-tetradecenoyl-CoA + sn-glycerol-3-phosphate -> 1-acylglycerol-3P-5-tetrade + CoA | cytosol | 2.3.1.15 | GPAM or GPAT3 or GPAT4 or GPAT2 | 12573444, 17170135, 17389595
MAR00492 | pentadecanoyl-CoA + sn-glycerol-3-phosphate -> 1-acylglycerol-3P-pentade + CoA | cytosol | 2.3.1.15 | GPAM or GPAT3 or GPAT4 or GPAT2 | 12573444, 17170135, 17389595
MAR00493 | palmitoyl-CoA + sn-glycerol-3-phosphate -> 1-acylglycerol-3P-palm + CoA | cytosol | 2.3.1.15 | GPAM or GPAT3 or GPAT4 or GPAT2 | 12573444, 17170135, 17389595
MAR00494 | palmitoleoyl-CoA + sn-glycerol-3-phosphate -> 1-acylglycerol-3P-palmn + CoA | cytosol | 2.3.1.15 | GPAM or GPAT3 or GPAT4 or GPAT2 | 12573444, 17170135, 17389595 Closed in the default model.
MAR00495 | 7-hexadecenoyl-CoA + sn-glycerol-3-phosphate -> 1-acylglycerol-3P-7-hexade + CoA | cytosol | 2.3.1.15 | GPAM or GPAT3 or GPAT4 or GPAT2 | 12573444, 17170135, 17389595
MAR00496 | heptadecanoyl-CoA + sn-glycerol-3-phosphate -> 1-acylglycerol-3P-heptade + CoA | cytosol | 2.3.1.15 | GPAM or GPAT3 or GPAT4 or GPAT2 | 12573444, 17170135, 17389595
MAR00497 | (10Z)-heptadecenoyl-CoA + sn-glycerol-3-phosphate -> 1-acylglycerol-3P-10-heptade + CoA | cytosol | 2.3.1.15 | GPAM or GPAT3 or GPAT4 or GPAT2 | 12573444, 17170135, 17389595
MAR00498 | 9-heptadecenoyl-CoA + sn-glycerol-3-phosphate -> 1-acylglycerol-3P-9-heptade + CoA | cytosol | 2.3.1.15 | GPAM or GPAT3 or GPAT4 or GPAT2 | 12573444, 17170135, 17389595
MAR00499 | sn-glycerol-3-phosphate + stearoyl-CoA -> 1-acylglycerol-3P-stea + CoA | cytosol | 2.3.1.15 | GPAM or GPAT3 or GPAT4 or GPAT2 | 12573444, 17170135, 17389595
MAR00500 | (13Z)-octadecenoyl-CoA + sn-glycerol-3-phosphate -> 1-acylglycerol-3P-13-octade + CoA | cytosol | 2.3.1.15 | GPAM or GPAT3 or GPAT4 or GPAT2 | 12573444, 17170135, 17389595
MAR00501 | cis-vaccenoyl-CoA + sn-glycerol-3-phosphate -> 1-acylglycerol-3P-cis-vac + CoA | cytosol | 2.3.1.15 | GPAM or GPAT3 or GPAT4 or GPAT2 | 12573444, 17170135, 17389595
MAR00502 | oleoyl-CoA + sn-glycerol-3-phosphate -> 1-acylglycerol-3P-ol + CoA | cytosol | 2.3.1.15 | GPAM or GPAT3 or GPAT4 or GPAT2 | 12573444, 17170135, 17389595
MAR00503 | (9E)-octadecenoyl-CoA + sn-glycerol-3-phosphate -> 1-acylglycerol-3P-9-octade + CoA | cytosol | 2.3.1.15 | GPAM or GPAT3 or GPAT4 or GPAT2 | 12573444, 17170135, 17389595
MAR00504 | (7Z)-octadecenoyl-CoA + sn-glycerol-3-phosphate -> 1-acylglycerol-3P-7-octade + CoA | cytosol | 2.3.1.15 | GPAM or GPAT3 or GPAT4 or GPAT2 | 12573444, 17170135, 17389595
MAR00505 | (6Z,9Z)-octadecadienoyl-CoA + sn-glycerol-3-phosphate -> 1-acylglycerol-3P-6,9-octa + CoA | cytosol | 2.3.1.15 | GPAM or GPAT3 or GPAT4 or GPAT2 | 12573444, 17170135, 17389595
MAR00506 | nonadecanoyl-CoA + sn-glycerol-3-phosphate -> 1-acylglycerol-3P-nanode + CoA | cytosol | 2.3.1.15 | GPAM or GPAT3 or GPAT4 or GPAT2 | -
MAR00507 | eicosanoyl-CoA + sn-glycerol-3-phosphate -> 1-acylglycerol-3P-eico + CoA | cytosol | 2.3.1.15 | GPAM or GPAT3 or GPAT4 or GPAT2 | 12573444, 17170135, 17389595
MAR00508 | (13Z)-eicosenoyl-CoA + sn-glycerol-3-phosphate -> 1-acylglycerol-3P-13-eicose + CoA | cytosol | 2.3.1.15 | GPAM or GPAT3 or GPAT4 or GPAT2 | 12573444, 17170135, 17389595
MAR00509 | (11Z)-eicosenoyl-CoA + sn-glycerol-3-phosphate -> 1-acylglycerol-3P-11-eico + CoA | cytosol | 2.3.1.15 | GPAM or GPAT3 or GPAT4 or GPAT2 | 12573444, 17170135, 17389595
MAR00510 | 9-eicosenoyl-CoA + sn-glycerol-3-phosphate -> 1-acylglycerol-3P-9-eicose + CoA | cytosol | 2.3.1.15 | GPAM or GPAT3 or GPAT4 or GPAT2 | 12573444, 17170135, 17389595
MAR00511 | (8Z,11Z)-eicosadienoyl-CoA + sn-glycerol-3-phosphate -> 1-acylglycerol-3P-8,11-eico + CoA | cytosol | 2.3.1.15 | GPAM or GPAT3 or GPAT4 or GPAT2 | 12573444, 17170135, 17389595
MAR00512 | (5Z,8Z,11Z)-eicosatrienoyl-CoA + sn-glycerol-3-phosphate -> 1-acylglycerol-3P-5,8,11-eico + CoA | cytosol | 2.3.1.15 | GPAM or GPAT3 or GPAT4 or GPAT2 | 12573444, 17170135, 17389595
MAR00513 | heneicosanoyl-CoA + sn-glycerol-3-phosphate -> 1-acylglycerol-3P-heneico + CoA | cytosol | 2.3.1.15 | GPAM or GPAT3 or GPAT4 or GPAT2 | -
MAR00514 | docosanoyl-CoA + sn-glycerol-3-phosphate -> 1-acylglycerol-3P-docosa + CoA | cytosol | 2.3.1.15 | GPAM or GPAT3 or GPAT4 or GPAT2 | 12573444, 17170135, 17389595
MAR00515 | (13Z)-docosenoyl-CoA + sn-glycerol-3-phosphate -> 1-acylglycerol-3P-13-docose + CoA | cytosol | 2.3.1.15 | GPAM or GPAT3 or GPAT4 or GPAT2 | 12573444, 17170135, 17389595
MAR00516 | (11Z)-docosenoyl-CoA + sn-glycerol-3-phosphate -> 1-acylglycerol-3P-11-docose + CoA | cytosol | 2.3.1.15 | GPAM or GPAT3 or GPAT4 or GPAT2 | 12573444, 17170135, 17389595
MAR00517 | sn-glycerol-3-phosphate + tricosanoyl-CoA -> 1-acylglycerol-3P-trico + CoA | cytosol | 2.3.1.15 | GPAM or GPAT3 or GPAT4 or GPAT2 | 12573444, 17170135, 17389595
MAR00518 | sn-glycerol-3-phosphate + tetracosanoyl-CoA -> 1-acylglycerol-3P-tetraco + CoA | cytosol | 2.3.1.15 | GPAM or GPAT3 or GPAT4 or GPAT2 | 12573444, 17170135, 17389595
MAR00519 | (15Z)-tetracosenoyl-CoA + sn-glycerol-3-phosphate -> 1-acylglycerol-3P-15-tetra + CoA | cytosol | 2.3.1.15 | GPAM or GPAT3 or GPAT4 or GPAT2 | 12573444, 17170135, 17389595
MAR00520 | hexacosanoyl-CoA + sn-glycerol-3-phosphate -> 1-acylglycerol-3P-hexacosa + CoA | cytosol | 2.3.1.15 | GPAM or GPAT3 or GPAT4 or GPAT2 | 12573444, 17170135, 17389595
MAR00521 | hexacosenoyl-CoA + sn-glycerol-3-phosphate -> 1-acylglycerol-3P-hexecose + CoA | cytosol | 2.3.1.15 | GPAM or GPAT3 or GPAT4 or GPAT2 | 12573444, 17170135, 17389595
MAR00522 | linolenoyl-CoA + sn-glycerol-3-phosphate -> 1-acylglycerol-3P-linolen + CoA | cytosol | 2.3.1.15 | GPAM or GPAT3 or GPAT4 or GPAT2 | 12573444, 17170135, 17389595
MAR00523 | (6Z,9Z,12Z,15Z)-octadecatetraenoyl-CoA + sn-glycerol-3-phosphate -> 1-acylglycerol-3P-6,9,12,15-octa + CoA | cytosol | 2.3.1.15 | GPAM or GPAT3 or GPAT4 or GPAT2 | 12573444, 17170135, 17389595
MAR00524 | (8Z,11Z,14Z,17Z)-eicosatetraenoyl-CoA + sn-glycerol-3-phosphate -> 1-acylglycerol-3P-8,11,14,17-eico + CoA | cytosol | 2.3.1.15 | GPAM or GPAT3 or GPAT4 or GPAT2 | 12573444, 17170135, 17389595
MAR00525 | (5Z,8Z,11Z,14Z,17Z)-eicosapentaenoyl-CoA + sn-glycerol-3-phosphate -> 1-acylglycerol-3P-5,8,11,14,17-eico + CoA | cytosol | 2.3.1.15 | GPAM or GPAT3 or GPAT4 or GPAT2 | 12573444, 17170135, 17389595
MAR00526 | (7Z,10Z,13Z,16Z,19Z)-docosapentaenoyl-CoA + sn-glycerol-3-phosphate -> 1-acylglycerol-3P-7,10,13,16,19-docosa + CoA | cytosol | 2.3.1.15 | GPAM or GPAT3 or GPAT4 or GPAT2 | 12573444, 17170135, 17389595
MAR00527 | (9Z,12Z,15Z,18Z,21Z)-tetracosapentaenoyl-CoA + sn-glycerol-3-phosphate -> 1-acylglycerol-3P-9,12,15,18,21-tetra + CoA | cytosol | 2.3.1.15 | GPAM or GPAT3 or GPAT4 or GPAT2 | 12573444, 17170135, 17389595
MAR00528 | (6Z,9Z,12Z,15Z,18Z,21Z)-tetracosahexaenoyl-CoA + sn-glycerol-3-phosphate -> 1-acylglycerol-3P-6,9,12,15,18,21-tetra + CoA | cytosol | 2.3.1.15 | GPAM or GPAT3 or GPAT4 or GPAT2 | 12573444, 17170135, 17389595
MAR00529 | (4Z,7Z,10Z,13Z,16Z,19Z)-docosahexaenoyl-CoA + sn-glycerol-3-phosphate -> 1-acylglycerol-3P-4,7,10,13,16,19-doco + CoA | cytosol | 2.3.1.15 | GPAM or GPAT3 or GPAT4 or GPAT2 | 12573444, 17170135, 17389595
MAR00530 | (11Z,14Z,17Z)-eicosatrienoyl-CoA + sn-glycerol-3-phosphate -> 1-acylglycerol-3P-11,14,17-eico + CoA | cytosol | 2.3.1.15 | GPAM or GPAT3 or GPAT4 or GPAT2 | 12573444, 17170135, 17389595
MAR00531 | 13,16,19-docosatrienoyl-CoA + sn-glycerol-3-phosphate -> 1-acylglycerol-3P-13,16,19-doco + CoA | cytosol | 2.3.1.15 | GPAM or GPAT3 or GPAT4 or GPAT2 | 12573444, 17170135, 17389595
MAR00532 | 10,13,16,19-docosatetraenoyl-CoA + sn-glycerol-3-phosphate -> 1-acylglycerol-3P-10,13,16,19-doco + CoA | cytosol | 2.3.1.15 | GPAM or GPAT3 or GPAT4 or GPAT2 | 12573444, 17170135, 17389595
MAR00533 | 12,15,18,21-tetracosatetraenoyl-CoA + sn-glycerol-3-phosphate -> 1-acylglycerol-3P-12,15,18,21-tetra + CoA | cytosol | 2.3.1.15 | GPAM or GPAT3 or GPAT4 or GPAT2 | 12573444, 17170135, 17389595
MAR00534 | linoleoyl-CoA + sn-glycerol-3-phosphate -> 1-acylglycerol-3P-lin + CoA | cytosol | 2.3.1.15 | GPAM or GPAT3 or GPAT4 or GPAT2 | 12573444, 17170135, 17389595
MAR00535 | gamma-linolenoyl-CoA + sn-glycerol-3-phosphate -> 1-acylglycerol-3P-gamma-lin + CoA | cytosol | 2.3.1.15 | GPAM or GPAT3 or GPAT4 or GPAT2 | 12573444, 17170135, 17389595
MAR00536 | dihomo-gamma-linolenoyl-CoA + sn-glycerol-3-phosphate -> 1-acylglycerol-3P-dihomo-gamma + CoA | cytosol | 2.3.1.15 | GPAM or GPAT3 or GPAT4 or GPAT2 | 12573444, 17170135, 17389595
MAR00537 | arachidonyl-CoA + sn-glycerol-3-phosphate -> 1-acylglycerol-3P-arach + CoA | cytosol | 2.3.1.15 | GPAM or GPAT3 or GPAT4 or GPAT2 | 12573444, 17170135, 17389595
MAR00538 | (7Z,10Z,13Z,16Z)-docosatetraenoyl-CoA + sn-glycerol-3-phosphate -> 1-acylglycerol-3P-7,10,13,16-docosa + CoA | cytosol | 2.3.1.15 | GPAM or GPAT3 or GPAT4 or GPAT2 | 12573444, 17170135, 17389595
MAR00539 | (9Z,12Z,15Z,18Z)-tetracosatetraenoyl-CoA + sn-glycerol-3-phosphate -> 1-acylglycerol-3P-9,12,15,18-tetraco + CoA | cytosol | 2.3.1.15 | GPAM or GPAT3 or GPAT4 or GPAT2 | 12573444, 17170135, 17389595
MAR00540 | (6Z,9Z,12Z,15Z,18Z)-tetracosapentaenoyl-CoA + sn-glycerol-3-phosphate -> 1-acylglycerol-3P-6,9,12,15,18-tetraco + CoA | cytosol | 2.3.1.15 | GPAM or GPAT3 or GPAT4 or GPAT2 | 12573444, 17170135, 17389595
MAR00541 | (4Z,7Z,10Z,13Z,16Z)-docosapentaenoyl-CoA + sn-glycerol-3-phosphate -> 1-acylglycerol-3P-4,7,10,13,16-docosa + CoA | cytosol | 2.3.1.15 | GPAM or GPAT3 or GPAT4 or GPAT2 | 12573444, 17170135, 17389595
MAR00542 | (11Z,14Z)-eicosadienoyl-CoA + sn-glycerol-3-phosphate -> 1-acylglycerol-3P-11,14-eicosa + CoA | cytosol | 2.3.1.15 | GPAM or GPAT3 or GPAT4 or GPAT2 | 12573444, 17170135, 17389595
MAR00543 | (13Z,16Z)-docosadienoyl-CoA + sn-glycerol-3-phosphate -> 1-acylglycerol-3P-13,16-docosa + CoA | cytosol | 2.3.1.15 | GPAM or GPAT3 or GPAT4 or GPAT2 | 12573444, 17170135, 17389595
MAR00544 | 10,13,16-docosatrienoyl-CoA + sn-glycerol-3-phosphate -> 1-acylglycerol-3P-10,13,16-docosa + CoA | cytosol | 2.3.1.15 | GPAM or GPAT3 or GPAT4 or GPAT2 | 12573444, 17170135, 17389595
MAR00673 | 1-acylglycerol-LD-TG1 pool + ATP -> ADP + H+ + 1-acylglycerol-3P pool | cytosol | 2.7.1.94 | AGK | -
MAR00588 | 1-acylglycerol-3P pool + acyl-CoA pool -> CoA + phosphatidate-LD-TAG pool | cytosol | 2.3.1.51 | ABHD5 or AGPAT4 or MBOAT2 or AGPAT5 or AGPAT3 or AGPAT2 or MBOAT1 or LCLAT1 or AGPAT1 | 16620771
MAR00596 | H2O + phosphatidate-LD-TAG pool -> 1,2-diacylglycerol-LD-TAG pool + Pi | cytosol | 3.1.3.4 | PLPP1 or LPIN2 or PLPPR2 or PLPPR4 or PLPPR3 or LPIN3 or LPIN1 or PLPP2 or PLPP5 or PLPP3 or PLPP4 | 15258914, 8403799
MAR00674 | 1-acylglycerol-LD-PC pool + ATP -> ADP + H+ + 1-acylglycerol-3P pool | cytosol | 2.7.1.94 | AGK | -
MAR00675 | 1-acylglycerol-LD-PE pool + ATP -> ADP + H+ + 1-acylglycerol-3P pool | cytosol | 2.7.1.94 | AGK | -
MAR00676 | 1-acylglycerol-LD-PS pool + ATP -> ADP + H+ + 1-acylglycerol-3P pool | cytosol | 2.7.1.94 | AGK | -
MAR00677 | 1-acylglycerol-LD-PI pool + ATP -> ADP + H+ + 1-acylglycerol-3P pool | cytosol | 2.7.1.94 | AGK | -
MAR00678 | 1-acylglycerol-LD-SM pool + ATP -> ADP + H+ + 1-acylglycerol-3P pool | cytosol | 2.7.1.94 | AGK | -
MAR04296 | ethanolamine-phosphate + H2O -> acetaldehyde + H+ + NH3 + Pi | cytosol | 4.2.3.2 | ETNPPL | 5498429 Closed in the default model.
MAR04390 | DHAP + H2O <-> glycerone + Pi | extracellular | 3.1.3.1 | ALPL or ALPP or ALPG or ALPI | 1730777, 3042787
MAR05254 | H2O + PC-LD pool -> 2-lysolecithin pool + H+ + fatty acid pool | lysosome | 3.1.1.4 | PLA2G10 or PLA2G3 or PLA2G4C or PLA2G4A or PLA2G2D or PLA2G12A or PLA2G5 or PLA2G12B or PLA2G2F or PLA2G4D or PLB1 or PLA2G4F or JMJD7-PLA2G4B or PLA2G1B or PLAAT3 or PLA2G6 or PLA2G2C or PLA2G4E or PLA2G2A or PLA2G2E or PLA2G4B | 11275266, 14744027, 7356635 Closed in the default model.